Methane metabolism - Alteromonas macleodii ATCC 27126
KEGG pathway amac00680
Organism: Alteromonas macleodii ATCC 27126 (Prokaryotes > Bacteria > other Gammaproteobacteria > Alteromonas)
Projected from a reference pathway through KEGG orthologs, so not all of it need apply to this organism.
Class: Metabolism > Energy metabolism

Methane is metabolized principally by methanotrophs and methanogens in the global carbon cycle. Methanotrophs consume methane as the only source of carbon, while methanogens produce methane as a metabolic byproduct. Methylotrophs, which are microorganisms that can obtain energy for growth by oxidizing one-carbon compounds, such as methanol and methane, are situated between methanotrophs and methanogens. Methanogens can obtain energy for growth by converting a limited number of substrates to methane under anaerobic conditions. Three types of methanogenic pathways are known: CO2 to methane, methanol to methane, and acetate to methane. Methanogens use 2-mercaptoethanesulfonate (CoM; coenzyme M) as the terminal methyl carrier in methanogenesis and have four enzymes for CoM biosynthesis. Coenzyme B-Coenzyme M heterodisulfide reductase (Hdr), requiring for the final reaction steps of methanogenic pathway, is divided into two types: cytoplasmic HdrABC in most methanogens and membrane-bound HdrED in Methanosarcina species. In methanotrophs and methyltrophs methane is oxidized to form formaldehyde, which is at the diverging point for further oxidation to CO2 for energy source and assimilation for biosynthesis. There are three pathways that convert formaldehyde to C2 or C3 compounds: serine pathway, ribulose monophosphate pathway, and xylulose monophosphate pathway. The first two pathways are found in prokaryotes and the third is found in yeast. As a special case of methylotrophs, various amines can be used as carbon sources in trimethylamine metabolism.

## Serine biosynthesis, glycerate-3P => serine (module M00020, complete in this genome)
1) 3-Phospho-D-glycerate => 3-Phosphonooxypyruvate. 3-Phospho-D-glycerate + NAD+ <=> 3-Phosphonooxypyruvate + NADH + H+ (R01513, EC 1.1.1.95). Catalysed by D-3-phosphoglycerate dehydrogenase / 2-oxoglutarate reductase: MASE_13965.
2) 3-Phosphonooxypyruvate => O-Phospho-L-serine. O-Phospho-L-serine + 2-Oxoglutarate <=> 3-Phosphonooxypyruvate + L-Glutamate (R04173, EC 2.6.1.52). Catalysed by phosphoserine aminotransferase: MASE_10110.
3) O-Phospho-L-serine => L-Serine. O-Phospho-L-serine + H2O <=> L-Serine + Orthophosphate (R00582, EC 3.1.3.3). Catalysed by phosphoserine phosphatase: MASE_12465.

## Formaldehyde assimilation, serine pathway (module M00346, partly present)
1) Glycine => L-Serine. 5,10-Methylenetetrahydrofolate + Glycine + H2O <=> Tetrahydrofolate + L-Serine (R00945, EC 2.1.2.1). Catalysed by glycine hydroxymethyltransferase: glyA (MASE_02225), glyA (MASE_12435).
2) L-Serine => Hydroxypyruvate. L-Serine + Glyoxylate <=> Hydroxypyruvate + Glycine (R00588, EC 2.6.1.45). Catalysed by alanine-glyoxylate transaminase / serine-glyoxylate transaminase / serine-pyruvate transaminase: MASE_09565.
3) Hydroxypyruvate => D-Glycerate. D-Glycerate + NAD+ <=> Hydroxypyruvate + NADH + H+ (R01388, EC 1.1.1.29). Catalysed by glycerate dehydrogenase: MASE_19565.
4) D-Glycerate => 2-Phospho-D-glycerate. Reaction R08572. No gene is listed for this step.
5) 2-Phospho-D-glycerate <=> Phosphoenolpyruvate. 2-Phospho-D-glycerate <=> Phosphoenolpyruvate + H2O (R00658, EC 4.2.1.11). Catalysed by enolase 1/2/3: eno (MASE_04190).
6) Phosphoenolpyruvate => Oxaloacetate. Orthophosphate + Oxaloacetate <=> H2O + Phosphoenolpyruvate + CO2 (R00345, EC 4.1.1.31). Catalysed by phosphoenolpyruvate carboxylase: MASE_16245.
7) Oxaloacetate => (S)-Malate. (S)-Malate + NAD+ <=> Oxaloacetate + NADH + H+ (R00342, EC 1.1.1.37). Catalysed by malate dehydrogenase: MASE_16250.
8) (S)-Malate => L-Malyl-CoA. Reaction R01256. No gene is listed for this step.
9) L-Malyl-CoA => Glyoxylate. Reaction R00473. No gene is listed for this step.
10) Glyoxylate => Glycine. Reaction R00588 (MASE_09565), as in step 2 of module M00346.

## Further reactions
Acetate <=> Acetyl phosphate. ATP + Acetate <=> ADP + Acetyl phosphate (R00315, EC 2.7.2.1). Catalysed by acetate kinase: MASE_06725.
Acetyl phosphate <=> Acetyl-CoA. Acetyl-CoA + Orthophosphate <=> CoA + Acetyl phosphate (R00230, EC 2.3.1.8). Catalysed by phosphate acetyltransferase: MASE_06730.
Acetate <=> Acetyl-CoA. ATP + Acetate + CoA <=> AMP + Diphosphate + Acetyl-CoA (R00235, EC 6.2.1.1). Catalysed by acetyl-CoA synthetase: MASE_16375.
(2R)-3-Sulfolactate => 3-Sulfopyruvate. (2R)-3-Sulfolactate + NAD+ <=> 3-Sulfopyruvate + NADH + H+ (R07136, EC 1.1.1.37). Catalysed by malate dehydrogenase: MASE_16250.
Glycerone phosphate <=> D-Fructose 1,6-bisphosphate. D-Fructose 1,6-bisphosphate <=> Glycerone phosphate + D-Glyceraldehyde 3-phosphate (R01068, EC 4.1.2.13). Catalysed by fructose-bisphosphate aldolase, class I: MASE_03585.
D-Fructose 1,6-bisphosphate => D-Fructose 6-phosphate. D-Fructose 1,6-bisphosphate + H2O <=> D-Fructose 6-phosphate + Orthophosphate (R00762, EC 3.1.3.11). Catalysed by fructose-1,6-bisphosphatase I: MASE_00805.
D-Fructose 6-phosphate => D-Fructose 1,6-bisphosphate. ATP + D-Fructose 6-phosphate <=> ADP + D-Fructose 1,6-bisphosphate (R00756, EC 2.7.1.11). Catalysed by 6-phosphofructokinase 1: MASE_09410.
L-Serine => 5,10-Methylenetetrahydromethanopterin. L-Serine + 5,6,7,8-Tetrahydromethanopterin <=> 5,10-Methylenetetrahydromethanopterin + Glycine + H2O (R09099, EC 2.1.2.1). Catalysed by glycine hydroxymethyltransferase: glyA.
2-Phospho-D-glycerate <=> 3-Phospho-D-glycerate (R01518, EC 5.4.2.11). Catalysed by 2,3-bisphosphoglycerate-dependent phosphoglycerate mutase: MASE_01370.
Pyruvate => Phosphoenolpyruvate. ATP + Pyruvate + H2O <=> AMP + Phosphoenolpyruvate + Orthophosphate (R00199, EC 2.7.9.2). Catalysed by pyruvate, water dikinase: MASE_08435.
S-(Hydroxymethyl)glutathione => S-Formylglutathione. S-(Hydroxymethyl)glutathione + NAD+ <=> S-Formylglutathione + NADH + H+ (R06983, EC 1.1.1.284). Catalysed by S-(hydroxymethyl)glutathione dehydrogenase / alcohol dehydrogenase: MASE_14560.
S-Formylglutathione => Formate. S-Formylglutathione + H2O <=> Formate + Glutathione (R00527, EC 3.1.2.12). Catalysed by S-formylglutathione hydrolase: MASE_15895.

## Compounds on the reference map, across all species
CO2; Pyruvate; Acetyl-CoA; Acetate; Oxaloacetate; Glycine; Glyoxylate; Formate; L-Serine; Formaldehyde; Phosphoenolpyruvate; L-Tyrosine; D-Fructose 6-phosphate; Tetrahydrofolate; Glycerone phosphate; D-Glyceraldehyde 3-phosphate; Methanol; 5,10-Methylenetetrahydrofolate; (S)-Malate; Hydroxypyruvate; Glycerone; 3-Phospho-D-glycerate; D-Ribulose 5-phosphate; Methylamine; Acetyl phosphate; D-Xylulose 5-phosphate; CO; D-Glycerate; 2-Oxoadipate; D-Fructose 1,6-bisphosphate; Tyramine; Dimethylamine; Trimethylamine; Sulfoacetaldehyde; 2-Phospho-D-glycerate; Methanofuran; Coenzyme F420; Formylmethanofuran; O-Phospho-L-serine; S-Formylglutathione; N-Methyl-L-glutamate; Reduced coenzyme F420; Trimethylamine N-oxide; 5,6,7,8-Tetrahydromethanopterin; 5-Formyl-5,6,7,8-tetrahydromethanopterin; Methane; 3-Phosphonooxypyruvate; Coenzyme M; 2-(Methylthio)ethanesulfonate; 5,10-Methenyltetrahydromethanopterin; L-Malyl-CoA; 5,10-Methylenetetrahydromethanopterin; 5-Methyl-5,6,7,8-tetrahydromethanopterin; Coenzyme B; 5-Amino-6-(1-D-ribitylamino)uracil; Coenzyme M 7-mercaptoheptanoylthreonine-phosphate heterodisulfide; 3-Sulfopyruvate; D-arabino-Hex-3-ulose 6-phosphate; (2R)-O-Phospho-3-sulfolactate; (2R)-3-Sulfolactate; S-(Hydroxymethyl)glutathione; (R)-(Homo)2-citrate; 2-Oxopimelate; 2-Oxosuberate; 7-Oxoheptanoic acid; 7-Mercaptoheptanoic acid; 7-Mercaptoheptanoylthreonine; (-)-threo-Iso(homo)2-citrate; (R)-(Homo)3-citrate; (-)-threo-Iso(homo)3-citrate; 5-Methyl-H4SPT; Tetrahydrosarcinapterin; Coenzyme F420-3; Coenzyme F420-1; Coenzyme F420-0; 7,8-Didemethyl-8-hydroxy-5-deazariboflavin; (2S)-Lactyl-2-diphospho-5'-guanosine; (2S)-2-Phospholactate; cis-(Homo)2-aconitate; cis-(Homo)3-aconitate; gamma-Glutamyltyramine; (5-Formylfuran-3-yl)methyl phosphate; [5-(Aminomethyl)furan-3-yl]methyl phosphate; [5-(Aminomethyl)furan-3-yl]methyl diphosphate; (4-{4-[2-(gamma-L-Glutamylamino)ethyl]phenoxymethyl}furan-2-yl)methanamine; 5-Amino-5-(4-hydroxybenzyl)-6-(D-ribitylimino)-5,6-dihydrouracil; Dehydro coenzyme F420-0; Enolpyruvoyl-2-diphospho-5'-guanosine

## Modules complete in this genome
Serine biosynthesis, glycerate-3P => serine (M00020)

## Related pathways
Glycolysis / Gluconeogenesis; Pentose phosphate pathway; Glycine, serine and threonine metabolism; Lysine biosynthesis; Glyoxylate and dicarboxylate metabolism; Other carbon fixation pathways; Riboflavin metabolism; Folate biosynthesis; Nitrogen metabolism; Sulfur metabolism
